GEM_coregenes_L_reuteri_in_MRS (Wannesvb/2025_GEMS_syncom_vagina), a genome-scale metabolic model of an organism or community that the file does not name: subsystems with one or two reactions
The model file names no subsystems; reactions are grouped by the subsystem or pathway that their identifiers have in BiGG, VMH, KEGG or MetaCyc, so a group may be only a fragment of its pathway.

Central Metabolism
- 3-Hydroxypropanal + H+ + NADH <-> 1,3-Propanediol + NAD+ in the cytosol. 1,3-propanediol dehydrogenase (EC 1.1.1.202), encoded by GCF_002128705_1_ASM212870v1_protein_faa_WP_003675528_1.

Aromatic Compounds Degradation, B Ketoadipate pathway
- 3-Oxoadipate + Succinyl-CoA -> 3-Oxoadipyl-CoA + Succinate in the cytosol. 3-oxoadipate CoA-transferase (EC 2.8.3.6), no gene assigned.

Benzoate degradation
- CoA + 3-Oxoadipyl-CoA -> Acetyl-CoA + Succinyl-CoA in the cytosol. 3-oxoadipyl-CoA thiolase (EC 2.3.1.16, 2.3.1.174), encoded by GCF_020785115_1_ASM2078511v1_protein_faa_WP_229284968_1.

Transport, ABC system
- Cis 4 Hydroxy D proline [periplasm] + ATP [cytosol] + H2O [cytosol] -> Cis 4 Hydroxy D proline [cytosol] + ADP [cytosol] + H+ [cytosol] + Phosphate [cytosol]. Cis 4 Hydroxy D proline transport via ABC system, encoded by GCF_020784795_1_ASM2078479v1_protein_faa_WP_229278935_1.
- Trans 4 Hydroxy L proline [periplasm] + ATP [cytosol] + H2O [cytosol] -> Trans 4 Hydroxy L proline [cytosol] + ADP [cytosol] + H+ [cytosol] + Phosphate [cytosol]. Trans 4 Hydroxy D proline transport via ABC system, encoded by GCF_020784795_1_ASM2078479v1_protein_faa_WP_229278935_1.

Alternate Carbon and Nitrogen source, Hydroxy proline metabolism
- Trans 4 Hydroxy L proline <-> Cis 4 Hydroxy D proline in the cytosol. 4 hydroxyproline epimerase, no gene assigned.

Aminosugars metabolism
- N-Acetyl-D-glucosamine 6-phosphate <-> N-Acetyl-D-glucosamine 1-phosphate in the cytosol. Phosphoacetylglucosamine mutase (EC 5.4.2.3), no gene assigned.

Riboflavin metabolism
- FMN C17H19N4O9P + H2O -> Phosphate + Riboflavin C17H20N4O6 in the cytosol. Acid phosphatase (FMN) (EC 3.1.3.102, 3.1.3.2), encoded by GCF_002128635_1_ASM212863v1_protein_faa_WP_003674626_1 or GCF_012843635_1_ASM1284363v1_protein_faa_WP_003676033_1 or GCF_020785275_1_ASM2078527v1_protein_faa_WP_003675745_1.

Pyruvate Met
- Acetyl phosphate + H2O -> Acetate + H+ + Phosphate in the cytosol. Acylphosphatase (2) (EC 3.6.1.7), encoded by GCA_022777545_1_ASM2277754v1_protein_faa_MCI6368439_1.

Nucleotides
- DAMP + DATP <-> 2 DADP in the cytosol. Adenylate kinase (d form), encoded by GCF_020785275_1_ASM2078527v1_protein_faa_WP_003674878_1.
- ATP + H+ + Sulfate -> Adenosine 5'-phosphosulfate + Diphosphate in the cytosol. Sulfate adenylyltransferase (EC 2.7.7.4), no gene assigned.

Coenzymes and prosthetic groups
- 5-amino-1-(5-phospho-D-ribosyl)imidazole + H2O -> 4-Amino-5-hydroxymethyl-2-methylpyrimidine + Glycolaldehyde + 0.5 O2 + Phosphate in the cytosol. 4 amino 5 hydroxymethyl 2 methylpyrimidine synthetase, encoded by GCF_910574795_1_MGBC000117_protein_faa_WP_218046609_1.

Purine metabolism (De novo)
- 5-amino-1-(5-phospho-D-ribosyl)imidazole + ATP + CO2 + H2O -> 5-amino-1-(5-phospho-D-ribosyl)imidazole-4-carboxylate + ADP + 2 H+ + Phosphate in the cytosol. Phosphoribosylaminoimidazole carboxylase  ATP dependent, encoded by GCF_001434615_1_ASM143461v1_protein_faa_WP_003669715_1.

IMP Biosynthesis
- 5-amino-1-(5-phospho-D-ribosyl)imidazole + CO2 <-> 5-amino-1-(5-phospho-D-ribosyl)imidazole-4-carboxylate + H+ in the cytosol. Phosphoribosylaminoimidazole carboxylase (EC 4.1.1.21), encoded by GCF_001434615_1_ASM143461v1_protein_faa_WP_003669715_1.

Glycerolipid metabolism
- D-Glyceraldehyde + H+ + NADPH <-> Glycerol + NADP+ in the cytosol. Alcohol dehydrogenase  glycerol  NADP (EC 1.1.1.2, 1.1.1.21, 1.1.1.372, 1.1.1.72), encoded by GCF_020784755_1_ASM2078475v1_protein_faa_WP_003675770_1 or GCF_020785215_1_ASM2078521v1_protein_faa_WP_229281090_1.
- ATP + Dihydroxyacetone -> ADP + Dihydroxyacetone phosphate + H+ in the cytosol. Dihydroxyacetone kinase (EC 2.7.1.29), encoded by GCF_002128715_1_ASM212871v1_protein_faa_WP_016497177_1.

Histidine metabolism
- Allantoate + H2O <-> (-)-Ureidoglycolate + Urea in the cytosol. Allantoate amidinohydrolase  reversible (EC 3.5.3.4), no gene assigned.
- ATP + Alpha-D-Ribose 5-phosphate <-> AMP + H+ + 5-Phospho-alpha-D-ribose 1-diphosphate in the cytosol. Phosphoribosylpyrophosphate synthetase (EC 2.7.6.1), encoded by GCF_001703885_1_ASM170388v1_protein_faa_WP_003667197_1.

Nitrogen metabolism
- Allantoin + H2O -> Allantoate + H+ in the cytosol. Allantoinase (EC 3.5.2.5), no gene assigned.
- H2O + 2 H+ + (-)-Ureidoglycolate -> CO2 + Glyoxylate + 2 Ammonium in the cytosol. Ureidoglycolate hydrolase (EC 3.5.1.116, 3.5.3.19), no gene assigned.

ARG transport
- L-Arginine [extracellular space] + Ornithine [cytosol] <-> L-Arginine [cytosol] + Ornithine [extracellular space]. Arginine/ornithine antiporter, encoded by GCF_022509405_1_ASM2250940v1_protein_faa_WP_019253949_1.

Aromatic Compound degradation
- ATP + Benzoate + CoA + 4 H+ -> AMP + Benzoyl-CoA + Diphosphate in the cytosol. Benzoate CoA ligase (EC 6.2.1.25), no gene assigned.
- CoA + 4 H+ + O-Succinylbenzoyl-CoA <-> Benzoyl-CoA + Succinyl-CoA in the cytosol. Benzoylsuccinyl-CoA thiolase, no gene assigned.

Heavy Metal Tolerance
- Copper [cytosol] + H+ [periplasm] + Potassium [periplasm] -> Copper [periplasm] + H+ [cytosol] + Potassium [cytosol]. Copper  Cu2  transport out via proton antiport  periplasm, encoded by GCF_002128485_1_ASM212848v1_protein_faa_WP_072575324_1.

Membrane bioenergetics
- 2 H+ [cytosol] + Menaquinol 7 [cytosol] + 0.5 O2 [cytosol] -> H2O [cytosol] + 2 H+ [extracellular space] + Menaquinone 7 [cytosol]. Menaquinol oxidase  71 protons, encoded by GCF_000010005_1_ASM1000v1_protein_faa_WP_011953418_1 or (GCF_000010005_1_ASM1000v1_protein_faa_WP_011953418_1 and GCF_007280535_1_ASM728053v1_protein_faa_WP_003667598_1 and GCF_020784395_1_ASM2078439v1_protein_faa_WP_229306775_1 and GCF_028462635_1_ASM2846263v1_protein_faa_WP_003667600_1).
- H+ + Menaquinone 7 + NADH -> Menaquinol 7 + NAD+ in the cytosol. NADH dehydrogenase  Menaquinone 7  no proton, encoded by GCF_020023755_1_ASM2002375v1_protein_faa_WP_003667603_1.

Alternate Carbon and Nitrogen source, D Amino acids Metabolism
- FAD + H2O + D-Methionine -> 2-keto-4-methylthiobutyrate + FADH2 + Ammonium in the cytosol. D Amino acid dehydrogenase  D met, no gene assigned.

Folate biosynthesis
- 4-aminobenzoate-glutamate + H2O + H+ <-> 4-Aminobenzoate + D-Glutamate in the cytosol. DACL, no gene assigned.
- Dihydroneopterin -> 2 Amino 4 hydroxy 6 hydroxymethyl 7 8 dihydropteridine + Glycolaldehyde in the cytosol. Dihydroneopterin aldolase, no gene assigned.

Methionine Salvage
- 2,3-diketo-5-methylthio-1-phosphopentane + H2O -> 1,2-Dihydroxy-5-(methylthio)pent-1-en-3-one + Phosphate in the cytosol. Enolase-phosphatase E1 (EC 3.1.3.77), no gene assigned.

Fatty acid activation
- ATP + CoA + Octadecanoate (n-C18:0) -> AMP + Diphosphate + Stearoyl-CoA (n-C18:0CoA) in the cytosol. Fatty acid  CoA ligase  octadecanoate (EC 6.2.1.3), no gene assigned.

Fatty Acid Degradation
- ATP + CoA + Octadecanoate (n-C18:0) <-> AMP + Diphosphate + Stearyl CoA n C180CoA in the cytosol. Fatty acid  CoA ligase  octadecanoate (EC 6.2.1.3), no gene assigned.

Beta oxidation of unsaturated fatty acids
- CoA + FAD + H2O + NAD+ + Octadecenoyl-CoA (n-C18:1CoA) -> Acetyl-CoA + FADH2 + H+ + Hexadecenoyl-CoA (n-C16:1CoA) + NADH in the cytosol. FAD_14, no gene assigned.

Transport, solvent extrusion
- Formaldehyde [cytosol] + H+ [periplasm] -> Formaldehyde [periplasm] + H+ [cytosol]. Formaldehyde extrusion  pp, encoded by GCF_020785595_1_ASM2078559v1_protein_faa_WP_109884186_1.

Fatty Acid Metabolism
- ATP + 8 CoA + 6 FAD + 7 H2O + Hexadecenoate (n-C16:1) + 7 NAD+ -> 8 Acetyl-CoA + AMP + 6 FADH2 + 7 H+ + 7 NADH + Diphosphate in the cytosol. FAO11, no gene assigned.
- H2O + Phosphatidyl 1D myo inositol -> 1,2-Diacyl-sn-glycerol (dihexadecanoyl, n-C16:0) + H+ + 1D-myo-Inositol 1-phosphate in the cytosol. PLCD, no gene assigned.

Photosynthesis
- 2 Reduced ferredoxin + H+ + NADP+ <-> 2 Oxidized ferredoxin + NADPH in the cytosol. Ferredoxin---NADP+ reductase (EC 1.18.1.2), encoded by GCF_030418275_1_ASM3041827v1_protein_faa_WP_003668685_1.

Teichoic acid biosynthesis
- CTP + Glycerol 3-phosphate + H+ -> CDPglycerol + Diphosphate in the cytosol. Glycerol-3-phosphate cytidylyltransferase (EC 2.7.7.39), no gene assigned.

Alternate Carbon, Ascorbate and Aldarate Metabolism
- D-Galacturonate + H2O + NAD+ <-> D-Galactarate + 2 H+ + NADH in the cytosol. Galacturonate dehydrogenase, no gene assigned.

Alternate Carbon and Nitrogen source, Amines and Polyamines Metabolism
- Gamma-glutamyl-gamma-butyraldehyde + H2O + NAD+ <-> Gamma-glutamyl-gamma aminobutyric acid + 2 H+ + NADH in the cytosol. Gamma glutamyl gamma aminobutyric acid dehydrogenase, no gene assigned.

Putative Transporters
- 4-Aminobutanoate [cytosol] + L-Glutamate [extracellular space] <-> 4-Aminobutanoate [extracellular space] + L-Glutamate [cytosol]. 4-aminobutyrate/glutamate antiport, encoded by GCF_020784575_1_ASM2078457v1_protein_faa_WP_229277717_1.

Lipid Metabolism
- ATP + Glycerol -> ADP + Glycerol 3-phosphate + H+ in the cytosol. Glycerol kinase (reversible), encoded by GCF_007280535_1_ASM728053v1_protein_faa_WP_086142292_1.
- H2O + NAD+ <-> AMP + NMN + 2 H+ in the cytosol. NAD diphosphatase, peroxisomal, encoded by GCF_020785935_1_ASM2078593v1_protein_faa_WP_229408519_1.

Glutathione metabolism
- Reduced glutathione + H2O -> Cys Gly + L-Glutamate in the cytosol. Glutathione hydralase (periplasmic) (EC 3.4.19.13), no gene assigned.

Cholesterol metabolism
- Acetoacetyl-CoA + Acetyl-CoA + H2O -> CoA + H+ + Hydroxymethylglutaryl CoA in the cytosol. Hydroxymethylglutaryl CoA synthase (EC 2.3.3.10), encoded by GCF_003174815_1_ASM317481v1_protein_faa_WP_003668203_1.

Sulfite metabolism
- Mercaptopyruvate + Sulfite -> Pyruvate + Thiosulfate in the cytosol. 3-Mercaptopyruvate:Cyanide Sulfurtransferase, no gene assigned.

Alternate Carbon
- D-Mannose <-> D-Glucose in the cytosol. Manose epimerase, no gene assigned.

Terpenoid backbone biosynthesis
- 2-C-methyl-D-erythritol 2,4-cyclodiphosphate + Reduced ferredoxin + H+ <-> Oxidized ferredoxin + 1-hydroxy-2-methyl-2-(E)-butenyl 4-diphosphate + H2O in the cytosol. MECDPDH4E, no gene assigned.

Cofactor and Prosthetic Group Biosynthesis, Terpenoid backbone biosynthesis
- 2-C-methyl-D-erythritol 4-phosphate + CTP + H+ -> 4-(cytidine 5'-diphospho)-2-C-methyl-D-erythritol + Diphosphate in the cytosol. 2-C-methyl-D-erythritol 4-phosphate cytidylyltransferase, no gene assigned.

Inositol phosphate metabolism
- D-Glucose 6-phosphate -> 1D-myo-Inositol 1-phosphate in the cytosol. Myo Inositol 1 phosphate synthase (EC 5.5.1.4), no gene assigned.

Mannitol Metabolism
- D-Mannitol + NAD+ -> D-Fructose + H+ + NADH in the cytosol. Mannitol dehydrogenase (fructose) (EC 1.1.1.11, 1.1.1.67), encoded by GCF_940926095_1_AMBV339_protein_faa_WP_251672346_1.
- D-Mannitol + NAD+ <-> H+ + D-Mannose + NADH in the cytosol. Mannitol dehydrogenase (EC 1.1.1.255), encoded by GCF_940926095_1_AMBV339_protein_faa_WP_251672346_1.

Vitamins and Cofactor Biosynthesis
- FADH2 + H+ + 5,10-Methylenetetrahydrofolate -> 5-Methyltetrahydrofolate + FAD in the cytosol. 5,10-methylenetetrahydrofolate reductase (FADH2) (EC 1.7.99.5), no gene assigned.
- D-4'-Phosphopantothenate + CTP + L-Cysteine -> N-((R)-4-Phosphopantothenoyl)-L-cysteine + CDP + H+ + Phosphate in the cytosol. Phosphopantothenate-cysteine ligase (EC 6.3.2.5), encoded by GCA_028721465_1_ASM2872146v1_protein_faa_MDD7120947_1.

NAD Metabolism
- ATP + Deamino-NAD+ + L-Glutamine + H2O -> AMP + L-Glutamate + H+ + NAD+ + Diphosphate in the cytosol. Nicotinate-mononucleotide adenylyltransferase (EC 6.3.5.1), encoded by GCF_001434615_1_ASM143461v1_protein_faa_WP_003668307_1.
- Phosphate + N Ribosylnicotinamide <-> H+ + Nicotinamide + Alpha-D-Ribose 1-phosphate in the cytosol. Purine nucleoside phosphorylase (EC 2.4.2.1), encoded by GCF_020784355_1_ASM2078435v1_protein_faa_WP_182579166_1.

Nicotinate and nicotinamide metabolism
- H+ + Nicotinate + 5-Phospho-alpha-D-ribose 1-diphosphate <-> Nicotinate D-ribonucleotide + Diphosphate in the cytosol. NAPRTase (rev) (EC 2.4.2.11), encoded by GCF_940926095_1_AMBV339_protein_faa_WP_251672222_1.

Other
- H+ + Ammonia <-> Ammonium in the cytosol. Ammomnium proton dissociation, spontaneous (no gene).

Biomass and maintenance functions
- ATP + H2O -> ADP + H+ + Phosphate in the cytosol. Nucleoside-triphosphatase (ATP) (EC 3.6.1.15, 3.6.1.3, 3.6.1.5, 3.6.1.8, 3.6.3.1, 3.6.3.10, 3.6.3.11, 3.6.3.12, 3.6.3.14, 3.6.3.15, 3.6.3.16, 3.6.3.17, 3.6.3.18, 3.6.3.19, 3.6.3.2, 3.6.3.20, 3.6.3.21, 3.6.3.22, 3.6.3.23, 3.6.3.24, 3.6.3.25, 3.6.3.26, 3.6.3.27, 3.6.3.28, 3.6.3.29, 3.6.3.3, 3.6.3.30, 3.6.3.31, 3.6.3.32, 3.6.3.33, 3.6.3.34, 3.6.3.35, 3.6.3.36, 3.6.3.37, 3.6.3.38, 3.6.3.39, 3.6.3.4, 3.6.3.40, 3.6.3.41, 3.6.3.42, 3.6.3.43, 3.6.3.44, 3.6.3.46, 3.6.3.47, 3.6.3.48, 3.6.3.49, 3.6.3.5, 3.6.3.50, 3.6.3.51, 3.6.3.52, 3.6.3.53, 3.6.3.54, 3.6.3.6, 3.6.3.7, 3.6.3.8, 3.6.3.9, 3.6.4.1, 3.6.4.10, 3.6.4.11, 3.6.4.12, 3.6.4.13, 3.6.4.2, 3.6.4.3, 3.6.4.4, 3.6.4.5, 3.6.4.6, 3.6.4.7, 3.6.4.8, 3.6.4.9), encoded by GCF_020023775_1_ASM2002377v1_protein_faa_WP_003674311_1 or GCF_020785275_1_ASM2078527v1_protein_faa_WP_003675745_1.
- ATP + H2O -> ADP + H+ + Phosphate in the cytosol. ATP maintenance requirement (EC 3.6.1.15, 3.6.1.3, 3.6.1.5), no gene assigned.

Gluconeogenesis
- S-Acetyldihydrolipoamide + CoA <-> Acetyl-CoA + Dihydrolipoamide in the cytosol. Pyruvate dehydrogenase (dihydrolipoamide) reversible (EC 2.3.1.12, 2.3.1.168), encoded by GCF_020784555_1_ASM2078455v1_protein_faa_WP_229277206_1.

TCA cycle
- Dihydrolipoamide + NAD+ -> H+ + Lipoamide + NADH in the cytosol. Pyruvate dehydrogenase (dihydrolipoamide dehydrogenase) reversible (EC 1.8.1.4), encoded by GCA_030531825_1_ASM3053182v1_protein_faa_MDO5005939_1 or GCF_000410995_1_ASM41099v1_protein_faa_WP_016497155_1.

Calvin cycle/Pentose phosphate pathway
- D-Fructose 6-phosphate + Phosphate -> Acetyl phosphate + D-Erythrose 4-phosphate + H2O in the cytosol. Phosphoketolase (fructose-6-phosphate utilizing), encoded by GCF_000179455_1_ASM17945v1_protein_faa_WP_019253774_1.

Anaplerotic Reactions
- H2O + Diphosphate -> H+ + 2 Phosphate in the cytosol. Inorganic diphosphatase (EC 3.6.1.1), encoded by GCF_002128485_1_ASM212848v1_protein_faa_WP_003667177_1 or GCF_003175025_1_ASM317502v1_protein_faa_WP_003666985_1 or GCF_004684995_1_ASM468499v1_protein_faa_WP_003674209_1.
- H2O + Inorganic triphosphate -> H+ + Phosphate + Diphosphate in the cytosol. Inorganic triphosphatase (EC 3.6.1.25), encoded by GCF_002128485_1_ASM212848v1_protein_faa_WP_003667177_1.

CoA Biosynthesis
- D-4'-Phosphopantothenate + ATP + L-Cysteine -> N-((R)-4-Phosphopantothenoyl)-L-cysteine + AMP + H+ + Diphosphate in the cytosol. 4'-Phosphopantothenate:L-cysteine ligase (EC 6.3.2.5), encoded by GCA_028721465_1_ASM2872146v1_protein_faa_MDD7120947_1.

Translation
- Alpha-D-Ribose 5-phosphate + Uracil -> H2O + Pseudouridine 5 phosphate in the cytosol. Pseudouridylate synthase, no gene assigned.

PEP-dependent transporter
- Phosphoenolpyruvate [cytosol] + D-Sorbitol [extracellular space] -> Pyruvate [cytosol] + D-Sorbitol 6-phosphate [cytosol]. D-sorbitol transport via PEP:Pyr PTS, encoded by (GCA_018376375_1_ASM1837637v1_protein_faa_MBS6419298_1 and GCF_002128635_1_ASM212863v1_protein_faa_WP_003664342_1) or (GCF_002128635_1_ASM212863v1_protein_faa_WP_003664342_1 and GCF_002128635_1_ASM212863v1_protein_faa_WP_003674704_1).

MAL transport
- L-Malate [cytosol] + Succinate [extracellular space] <-> L-Malate [extracellular space] + Succinate [cytosol]. SUCMALt, no gene assigned.

Phosphate and sulfur
- 3 H2O + Hydrogen sulfide + 3 NADP+ <-> 5 H+ + 3 NADPH + Sulfite in the cytosol. Sulfite reductase  NADPH2 (EC 1.8.1.2), encoded by GCF_030418275_1_ASM3041827v1_protein_faa_WP_003668685_1.

Tryptophan metabolism
- 2-Oxoglutarate + L-Tryptophan <-> L-Glutamate + Indolepyruvate in the cytosol. Tryptophan transaminase (EC 2.6.1.27), encoded by GCA_001756765_1_ASM175676v1_protein_faa_OFB59900_1.

Aminosugar metabolism
- H2O + UDP-N-acetyl-D-glucosamine <-> N-Acetyl-D-mannosamine + H+ + UDP in the cytosol. UDP-N-acetyl-D-glucosamine 2-epimerase (Hydrolysis) (EC 3.2.1.183, 5.1.3.14, 5.1.3.7), encoded by GCF_001046835_1_ASM104683v1_protein_faa_WP_003668689_1.
- UDP-N-acetyl-D-glucosamine <-> UDP-N-acetyl-D-galactosamine in the cytosol. UDP-N-acetylglucosamine 4-epimerase (EC 5.1.3.2, 5.1.3.7), no gene assigned.

Channel-type facilitator
- Zinc [extracellular space] -> Zinc [cytosol]. Cation Diffusion Facilitator (Cdf) Tcdb:2.A.4.2.3, encoded by GCA_018376375_1_ASM1837637v1_protein_faa_MBS6420212_1 or GCF_020784205_1_ASM2078420v1_protein_faa_WP_016496449_1.

Ubiquinone Biosynthesis
- 2-Demethylmenaquinone 8 + S-Adenosyl-L-methionine + H+ <-> S-Adenosyl-L-homocysteine + Menaquinol 8 in the cytosol. S-adenosylmethione:2-demthylmenaquinone methyltransferase (menaquinone 8), no gene assigned.